Bacterial chemotaxis - Bradyrhizobium sp. Ash2021
KEGG pathway braa02030
Organism: Bradyrhizobium sp. Ash2021 (Prokaryotes > Bacteria > Alphaproteobacteria > Bradyrhizobium)
The steps and any description are KEGG's general ones. This genome's genes are matched to them by orthology.
Only part of this genome's gene assignments is listed here.
Class: Cellular Processes > Cell motility

Chemotaxis is the process by which cells sense chemical gradients in their environment and then move towards more favorable conditions. In chemotaxis, events at the receptors control autophosphorylation of the CheA histidine kinase, and the phosphohistidine is the substrate for the response regulator CheY, which catalyzes the transfer of the phosphoryl group to a conserved aspartate. The resulting CheY-P can interact with the switch mechanism in the motor. This interaction causes a change in behavior, such as in direction or speed of rotation of flagella.

## Interactions and regulation (reference wiring, genes placed by orthology)
- NL528_38130 [cheA] activates NL528_38115 [cheB] by phosphorylation.
- NL528_38115 [cheB] activates and inhibits NL528_20600 [mcp] by demethylation.
- NL528_20600 [mcp] activates NL528_38130 [cheA].
- NL528_02530 [cheR]/NL528_38110 [cheR] activates and inhibits NL528_20600 [mcp] by methylation.
- The complex of fliN + fliM + fliG acts indirectly on NL528_18985 [motA].

## Genes
- NL528_02530: protein-glutamate O-methyltransferase CheR [K00575; EC 2.1.1.80]
- NL528_38110: protein-glutamate O-methyltransferase CheR [K00575; EC 2.1.1.80]
- fliG (NL528_10940): flagellar motor switch protein FliG [K02410]
- fliM (NL528_30710): flagellar motor switch protein FliM [K02416]
- fliN (NL528_10930): flagellar motor switch protein FliN [K02417]
- fliN (NL528_27120): flagellar motor switch protein FliN [K02417]
- NL528_18985: MotA/TolQ/ExbB proton channel family protein [K02556]
- NL528_20600: methyl-accepting chemotaxis protein [K03406]
- NL528_38130: hybrid sensor histidine kinase/response regulator [K03407; EC 2.7.13.3]
- NL528_38115: chemotaxis response regulator protein-glutamate methylesterase [K03412; EC 3.1.1.61, 3.5.1.44]
